De Novo Triacylglycerol Biosynthesis TG(i-20:0/14:0/i-22:0) (SMP0107363, PW108404)

Organism: Rattus norvegicus
Category: Metabolic

Summary:
A triglyceride (TG, triacylglycerol, TAG, or triacylglyceride) is an ester derived from glycerol and three fatty acids. Triglycerides are the main constituents of body fat in humans and other animals, as well as vegetable fat. They are also present in the blood to enable the bidirectional transference of adipose fat and blood glucose from the liver, and are a major component of human skin oils (Wikipedia). De novo biosynthesis of triglycerides is also known as the phosphatidic acid pathway, and it is mainly associated with the liver and adipose tissue. All membrane-localized enzymes are coloured dark green in the image. First, dihydroxyacetone phosphate (or glycerone phosphate) from glycolysis is used by the cytosolic enzyme glycerol-3-phosphate dehydrogenase [NAD(+)] to synthesize sn-glycerol 3-phosphate. Second, the mitochondrial outer membrane enzyme glycerol-3-phosphate acyltransferase esterifies an acyl-group to the sn-1 position of sn-glycerol 3-phosphate to form 1-acyl-sn-glycerol 3-phosphate (lysophosphatidic acid or LPA). The next three steps are localized to the endoplasmic reticulum membrane. The enzyme 1-acyl-sn-glycerol-3-phosphate acyltransferase converts LPA into phosphatidic acid (1,2-diacyl-sn-glycerol 3-phosphate) by esterifying an acyl-group to the sn-2 position of the glycerol backbone. Next, magnesium-dependent phosphatidate phosphatase catalyzes the conversion of phosphatidic acid into diacylglycerol. Last, the enzyme diacylglycerol O-acyltransferase synthesizes triacylglycerol from diacylglycerol and a fatty acyl-CoA.

Steps:
1. NADH + Dihydroxyacetone phosphate + Hydrogen Ion => NAD + Glycerol 3-phosphate; catalysed by Glycerol-3-phosphate dehydrogenase [NAD(+)], cytoplasmic (Gpd1l)
2. Isoeicosanoyl-CoA + Glycerol 3-phosphate => Coenzyme A + LPA(i-20:0/0:0); catalysed by Glycerol-3-phosphate acyltransferase 2, mitochondrial (Gpat2)
3. Transport: LPA(i-20:0/0:0) [Mitochondrial Outer Membrane] => LPA(i-20:0/0:0) [Endoplasmic Reticulum Membrane]
4. LPA(i-20:0/0:0) + Tetradecanoyl-CoA => Coenzyme A + PA(i-20:0/14:0); catalysed by 1-acylglycerol-3-phosphate O-acyltransferase 1
5. Water + PA(i-20:0/14:0) => DG(i-20:0/14:0/0:0) + Phosphate; catalysed by Lipin 2
6. DG(i-20:0/14:0/0:0) + Isodocosanoyl-CoA => Coenzyme A + TG(i-20:0/14:0/i-22:0); catalysed by Diacylglycerol O-acyltransferase (Dgat1)

Linked pathways:
Glycolysis via Dihydroxyacetone phosphate

Proteins:
Glycerol-3-phosphate dehydrogenase [NAD(+)] (Gpd1l, D3ZAP9); Glycerol-3-phosphate acyltransferase 2, mitochondrial (Gpat2, D3ZI76); 1-acylglycerol-3-phosphate O-acyltransferase 1; Lipin 2; Diacylglycerol O-acyltransferase 1 (Dgat1, Q9ERM3)

Metabolites:
Coenzyme A; DG(i-20:0/14:0/0:0); Dihydroxyacetone phosphate; Glycerol 3-phosphate; Hydrogen Ion; Isodocosanoyl-CoA; Isoeicosanoyl-CoA; LPA(i-20:0/0:0); NAD; NADH; PA(i-20:0/14:0); Phosphate; TG(i-20:0/14:0/i-22:0); Tetradecanoyl-CoA; Water